AGORA2 Staphylococcus epidermidis NIHLM021: Pentose phosphate pathway
Organism: Staphylococcus epidermidis NIHLM021
23 reactions and 31 genes.

1. Deoxyribokinase (DRBK), EC 2.7.1.15
   ATP + 2-deoxy-D-ribose -> 2-deoxy-D-ribose 5-phosphate(2-) + ADP + H+  (cytosol)
   Genes: WP_001832325.1 or HMPREF9982_RS06225
   Rhea 30874; KEGG R02750; MetaNetX MNXR97781

2. 2-Deoxy-D-ribose-5-phosphate acetaldehyde-lyase (DRPAr), EC 4.1.2.4
   2-deoxy-D-ribose 5-phosphate(2-) <-> Acetaldehyde + Glyceraldehyde 3-phosphate  (cytosol)
   Genes: HMPREF9982_RS01035 or hxlA
   MetaNetX MNXR50871

3. Transaldolase (TALA), EC 2.2.1.2
   Glyceraldehyde 3-phosphate + Sedoheptulose 7-phosphate <-> D-Erythrose 4-phosphate + D-Fructose 6-phosphate  (cytosol)
   Genes: 979212.3.537_41.peg
   KEGG R01827; MetaNetX MNXR104715

4. Sedoheptulose 1,7-bisphosphate D-glyceraldehyde-3-phosphate-lyase (FBA3), EC 4.1.2.13
   Sedoheptulose 1,7-bisphosphate <-> Dihydroxyacetone phosphate + D-Erythrose 4-phosphate  (cytosol)
   Genes: HMPREF9982_RS01100 or HMPREF9982_RS05910
   MetaNetX MNXR2186

5. Transketolase (TKT2), EC 2.2.1.1
   D-Erythrose 4-phosphate + D-xylulose 5-phosphate(2-) <-> D-Fructose 6-phosphate + Glyceraldehyde 3-phosphate  (cytosol)
   Genes: 979212.3.760_42.peg
   KEGG R01830; MetaNetX MNXR104869

6. Transketolase (TKT1), EC 2.2.1.1
   alpha-D-Ribose 5-phosphate + D-xylulose 5-phosphate(2-) <-> Glyceraldehyde 3-phosphate + Sedoheptulose 7-phosphate  (cytosol)
   Genes: 979212.3.760_42.peg
   MetaNetX MNXR104868

7. ATPSedoheptulose 7-phosphate 1-phosphotransferase (PFK_3), EC 2.7.1.11
   ATP + Sedoheptulose 7-phosphate -> ADP + H+ + Sedoheptulose 1,7-bisphosphate  (cytosol)
   Genes: HMPREF9982_RS04915 or (HMPREF9982_RS02970 or EQW00_RS11005 or HMPREF9982_RS02965)
   MetaNetX MNXR4174

8. 2-Deoxy-D-Ribose 1-Phosphate 1, 5-Phosphomutase Ec:5.4.2.7 (r0570)
   2-Deoxy-D-ribose 1-phosphate <-> 2-deoxy-D-ribose 5-phosphate(2-)  (cytosol)
   Genes: HMPREF9982_RS01045 or WP_002497521.1
   MetaNetX MNXR4396

9. beta-D-Glucose-6-phosphateNADP+ 1-oxoreductase (G6PBDH), EC 1.1.1.49
   beta-D-glucose 6-phosphate + NADP+ <-> 6-phospho-D-glucono-1,5-lactone + H+ + NADPH  (cytosol)
   Genes: 979212.3.211_46.peg or 979212.3.213_46.peg or 979212.3.214_46.peg
   MetaNetX MNXR2456

10. 6-Phosphogluconolactonase (PGL), EC 3.1.1.31
   6-phospho-D-glucono-1,5-lactone + H2O -> 6-Phospho-D-gluconate + H+  (cytosol)
   Genes: 979212.3.1732_32.peg
   Rhea 12559; KEGG R02035; MetaNetX MNXR102539

11. Phosphogluconate Dehydrogenase (GND), EC 1.1.1.351, 1.1.1.44
   6-Phospho-D-gluconate + NADP+ -> CO2 + NADPH + D-ribulose 5-phosphate(2-)  (cytosol)
   Genes: 979212.3.842_18.peg
   Rhea 10119; KEGG R01528; MetaNetX MNXR100389

12. Ribulose 5-Phosphate 3-Epimerase (RPE), EC 5.1.3.1
   D-ribulose 5-phosphate(2-) <-> D-xylulose 5-phosphate(2-)  (cytosol)
   Genes: rpe or HMPREF9982_RS11145
   KEGG R01529; MetaNetX MNXR104083

13. glucose 6-phosphate dehydrogenase (G6PDH2)
   D-Glucose 6-phosphate + NADP+ -> 6-phospho-D-glucono-1,5-lactone + H+ + NADPH  (cytosol)
   Genes: 979212.3.211_46.peg or 979212.3.213_46.peg or 979212.3.214_46.peg

14. gluconokinase (GNK), EC 2.7.1.12
   ATP + D-gluconate -> 6-Phospho-D-gluconate + ADP + H+  (cytosol)
   Genes: HMPREF9982_RS06375 or HMPREF9982_RS06375
   Rhea 19436; KEGG R01737; MetaNetX MNXR100390

15. beta-D-Glucose:NAD+ 1-oxoreductase (GNOX), EC 1.1.1.47
   beta D-glucose + NAD+ <-> Gluconolactone + H+ + NADH  (cytosol)
   Genes: 979212.3.1363_16.peg
   MetaNetX MNXR14840

16. beta-D-Glucose:NADP+ 1-oxoreductase (GNOXy), EC 1.1.1.47
   beta D-glucose + NADP+ <-> Gluconolactone + H+ + NADPH  (cytosol)
   Genes: 979212.3.1363_16.peg
   MetaNetX MNXR6068

17. Phosphopentomutase (PPM), EC 5.4.2.-, 5.4.2.2, 5.4.2.7
   alpha-D-Ribose 1-phosphate <-> alpha-D-Ribose 5-phosphate  (cytosol)
   Genes: HMPREF9982_RS01045 or WP_002497521.1
   MetaNetX MNXR103115

18. Phosphoribosylpyrophosphate Synthetase (PRPPS), EC 2.7.6.1
   ATP + alpha-D-Ribose 5-phosphate <-> AMP + H+ + 5-Phospho-alpha-D-ribose 1-diphosphate  (cytosol)
   Genes: EQW00_RS11410 or HMPREF9982_RS01220
   MetaNetX MNXR103215

19. Ribokinase (RBK), EC 2.7.1.15
   ATP + D-ribose -> ADP + H+ + alpha-D-Ribose 5-phosphate  (cytosol)
   Genes: HMPREF9982_RS06225 or WP_001832325.1
   MetaNetX MNXR103431

20. D-Ribulokinase (RBK_D), EC 2.7.1.47
   ATP + D-ribulose -> ADP + H+ + D-ribulose 5-phosphate(2-)  (cytosol)
   Genes: (EQW00_RS03080 or HMPREF9982_RS06940) or (thiM or HMPREF9982_RS02200)

21. L-ribulokinase (L-ribulose) (RBK_L1), EC 2.7.1.16
   ATP + L-Ribulose -> ADP + H+ + L-Ribulose 5-phosphate  (cytosol)
   Genes: HMPREF9982_RS06940 or EQW00_RS03080
   MetaNetX MNXR5448

22. Xylitol Dehydrogenase (D-Xyulose-Forming) (XYLTD_Dr), EC 1.1.1.9
   NAD+ + xylitol <-> H+ + NADH + D-xylulose  (cytosol)
   Genes: HMPREF9982_RS02940
   MetaNetX MNXR84426

23. Xylulokinase (XYLK), EC 2.7.1.17
   ATP + D-xylulose -> ADP + H+ + D-xylulose 5-phosphate(2-)  (cytosol)
   Genes: HMPREF9982_RS00130
   KEGG R01639; MetaNetX MNXR105255